Degradation of aromatic compounds - Lactobacillus paragasseri
KEGG pathway lpw01220
Organism: Lactobacillus paragasseri (Prokaryotes > Bacteria > Bacilli > Lactobacillus)
Genes are placed on KEGG's reference pathway by orthology. The organism may not use every step.
Class: Pathway map

Reactions:
* 2-Hydroxymuconate <=> gamma-Oxalocrotonate (R03966, EC 5.3.2.6). Catalysed by 4-oxalocrotonate tautomerase: xynH (LpgJCM5343_06940).
* Acetaldehyde => Acetyl-CoA. Acetaldehyde + CoA + NAD+ <=> Acetyl-CoA + NADH + H+ (R00228, EC 1.2.1.10). Catalysed by acetaldehyde dehydrogenase / alcohol dehydrogenase: adhE (LpgJCM5343_15380).
* 2-Hydroxy-5-methyl-cis,cis-muconate <=> 2-Oxo-5-methyl-cis-muconate (R05389, EC 5.3.2.6). Catalysed by 4-oxalocrotonate tautomerase: xynH.
* 2-Carboxy-2,5-dihydro-5-oxofuran-2-acetate => 2-Oxo-2,3-dihydrofuran-5-acetate. 2-Carboxy-2,5-dihydro-5-oxofuran-2-acetate <=> 2-Oxo-2,3-dihydrofuran-5-acetate + CO2 (R03470, EC 4.1.1.44). Catalysed by 4-carboxymuconolactone decarboxylase: pcaC (LpgJCM5343_15360).
* 1-Hydroxymethylnaphthalene => 1-Naphthaldehyde. 1-Hydroxymethylnaphthalene + NAD+ <=> 1-Naphthaldehyde + NADH + H+ (R06917, EC 1.1.1.1). Catalysed by acetaldehyde dehydrogenase / alcohol dehydrogenase: adhE.
* (2-Naphthyl)methanol => 2-Naphthaldehyde. (2-Naphthyl)methanol + NAD+ <=> 2-Naphthaldehyde + NADH + H+ (R06927, EC 1.1.1.1). Catalysed by acetaldehyde dehydrogenase / alcohol dehydrogenase: adhE.
